vanillin and vanillate degradation I in an organism or community that the file does not name
Subsystem of CG (cumbof/muODE), a genome-scale metabolic model of an organism or community that the file does not name. It holds 3 reactions and 1 gene.

1. vanillin:NAD oxidoreductase, EC 1.2.1.67
   H2O + NAD + Vanillin => 2 H+ + NADH + Vanillate  (cytosol)
   Genes: CP102272_1_873
   KEGG R05699; MetaNetX MNXR105208

2. G6PDH1, EC 1.2.1.64
   NAD + D-glucose-6-phosphate => H+ + NADH + 6-phospho-D-glucono-1-5-lactone  (cytosol)
   Genes: CP102272_1_873
   KEGG R10520; MetaNetX MNXR99906

3. Vanillin: NAD oxidoreductase (34dhbald), EC 1.2.1.67
   H2O + NAD + Protocatechualdehyde <=> H+ + NADH + Protocatechuate  (cytosol)
   Genes: CP102272_1_873